AGORA2 Salmonella enterica subsp enterica serovar Enteritidis str 576709: Glycine, serine, alanine, and threonine metabolism
Organism: Salmonella enterica subsp enterica serovar Enteritidis str 576709
21 reactions and 38 genes.

1. Aminoacetone:Oxygen Oxidoreductase (Deaminating) (Flavin-Containing) (AACTOOR), EC 1.4.3.21, 1.4.3.4, 1.4.3.6
   ammonioacetone + H2O + O2 -> Hydrogen peroxide + methylglyoxal + Ammonium  (cytosol)
   Genes: WP_001094307.1

2. aspartate kinase, irreversible (ASPKi)
   L-aspartate + ATP -> 4-Phospho-L-aspartate + ADP  (cytosol)
   Genes: 887063.3.1003.peg or 887063.3.1788.peg or 887063.3.2902.peg

3. aspartate-semialdehyde dehydrogenase (ASAD), EC 1.2.1.11
   L-Aspartate 4-semialdehyde + NADP+ + phosphate <-> 4-Phospho-L-aspartate + H+ + NADPH  (cytosol)
   Genes: 887063.3.811_2.peg

4. Choline sulfate sulfohydrolase (CHOLSH), EC 3.1.6.6
   Choline sulfate + H2O -> Choline + H+ + sulfate  (cytosol)
   Genes: SEEE6709_RS38255

5. choline dehydrogenase (CHOLD), EC 1.1.1.-, 1.1.1.1
   Choline + NAD+ -> betaine aldehyde + H+ + NADH  (cytosol)
   Genes: SEEE6709_RS40140 or SEEE6709_RS30080 or WP_000645184.1 or WP_000152558.1 or WP_000864924.1

6. homoserine dehydrogenase (NADH) (HSDx), EC 1.1.1.3
   L-homoserine + NAD+ <-> L-Aspartate 4-semialdehyde + H+ + NADH  (cytosol)
   Genes: 887063.3.1788_1.peg or 887063.3.2902_1.peg

7. homoserine dehydrogenase (NADPH) (HSDy), EC 1.1.1.3
   L-homoserine + NADP+ <-> L-Aspartate 4-semialdehyde + H+ + NADPH  (cytosol)
   Genes: 887063.3.1788.peg or 887063.3.2902.peg

8. homoserine kinase (HSK), EC 2.7.1.39
   ATP + L-homoserine -> ADP + H+ + O-phosphonato-L-homoserine(2-)  (cytosol)
   Genes: 887063.3.2901_6.peg

9. Threonine Synthase (THRS), EC 4.2.3.1
   H2O + O-phosphonato-L-homoserine(2-) -> phosphate + L-threonine  (cytosol)
   Genes: 887063.3.2900.peg

10. Threonine aldolase (THRAi)
   L-threonine -> Acetaldehyde + Glycine  (cytosol)
   Genes: 887063.3.545.peg

11. glycine-cleavage complex (GCCa), EC 1.4.4.2
   Glycine + H+ + Lipoylprotein -> S-Aminomethyldihydrolipoylprotein + CO2  (cytosol)
   Genes: SEEE6709_RS44905 or WP_001266937.1

12. glycine cleavage complex (GCCb), EC 2.1.2.10
   S-Aminomethyldihydrolipoylprotein + 5,6,7,8-Tetrahydrofolate -> Dihydrolipolprotein + 5,10-Methylenetetrahydrofolate + Ammonium  (cytosol)
   Genes: (SEEE6709_RS44915 and SEEE6709_RS44910) or (SEEE6709_RS24845 or WP_001028590.1)

13. glycine-cleavage complex (GCCc), EC 1.8.1.4
   Dihydrolipolprotein + NAD+ -> H+ + Lipoylprotein + NADH  (cytosol)
   Genes: (SEEE6709_RS44910 and SEEE6709_RS44905) or (unknown gene and SEEE6709_RS44910 and unknown gene) or WP_000972965.1

14. Glycine Hydroxymethyltransferase, Reversible (GHMT2r), EC 2.1.2.1
   L-serine + 5,6,7,8-Tetrahydrofolate <-> Glycine + H2O + 5,10-Methylenetetrahydrofolate  (cytosol)
   Genes: 887063.3.1783.peg or 887063.3.743.peg

15. glycine C-acetyltransferase irreversible (GLYATi)
   Acetyl-CoA + Glycine -> L-2-amino-3-oxobutanoic acid + CoA  (cytosol)
   Genes: 887063.3.3900_4.peg

16. L-threonine dehydrogenase (THRD), EC 1.1.1.103
   NAD+ + L-threonine -> L-2-amino-3-oxobutanoic acid + H+ + NADH  (cytosol)
   Genes: 887063.3.3901.peg

17. L-Threonine Deaminase (THRD_L), EC 4.3.1.19
   L-threonine -> 2-Oxobutanoate + Ammonium  (cytosol)
   Genes: 887063.3.2837_3.peg or 887063.3.4635_2.peg

18. O-carbamoyl-L-serine ammonia-lyase (decarboxylating; pyruvate-forming) (OCSERAL)
   H2O + H+ + O-Carbamoyl-L-serine <-> CO2 + 2 Ammonium + Pyruvate  (cytosol)
   Genes: WP_000626384.1 or WP_000443206.1 or WP_000624273.1

19. Phosphoserine Transaminase (PSERT), EC 2.6.1.52
   3-phosphonatooxypyruvate(3-) + L-glutamate -> 2-Oxoglutarate + O-Phospho-L-serine  (cytosol)
   Genes: 887063.3.1941_2.peg

20. Phosphoserine Phosphatase (L-Serine) (PSP_L), EC 3.1.3.3
   H2O + O-Phospho-L-serine -> phosphate + L-serine  (cytosol)
   Genes: 887063.3.2715_4.peg or 887063.3.2924_4.peg or 887063.3.2925_4.peg

21. d_Serine deaminase (SERD_D), EC 4.3.1.18
   D-serine -> Ammonium + Pyruvate  (cytosol)
   Genes: WP_000427986.1 or SEEE6709_RS41970